Lysine degradation in Wolbachia endosymbiont of Onchocerca ochengi
Subsystem of Path2Models BMID000000142539, a genome-scale metabolic model of Wolbachia endosymbiont of Onchocerca ochengi. It holds 2 reactions and 2 genes.
The model assigns no subsystems; reactions are grouped by the KEGG pathway of their KEGG reaction, so a group may be only a fragment of its pathway. Arrows are two-way because the pipeline did not curate directions.

1. 2-Oxoadipate:lipoamde 2-oxidoreductase(decarboxylating and acceptor-succinylating), EC 1.2.4.2
   2 H(+) + 2-oxoadipate(2-) + Enzyme N6-(lipoyl)lysine ⇌ CO(2) + [Dihydrolipoyllysine-residue succinyltransferase] S-glutaryldihydrolipoyllysine  (intracellular)
   Genes: wOo_09540

2. Glutaryl-CoA:dihydrolipoamide S-succinyltransferase, EC 2.3.1.61
   dihydrolipoylprotein + glutaryl-CoA(5-) ⇌ CoA + [Dihydrolipoyllysine-residue succinyltransferase] S-glutaryldihydrolipoyllysine  (intracellular)
   Genes: wOo_02620